Path2Models BMID000000140852: Pentose and glucuronate interconversions
Organism: Methanocaldococcus vulcanius (strain ATCC 700851 / DSM 12094 / M7)
3 reactions and 6 genes.
The model assigns no subsystems; reactions are grouped by the KEGG pathway of their KEGG reaction, so a group may be only a fragment of its pathway. Arrows are two-way because the pipeline did not curate directions.

1. D-Ribulose-5-phosphate 3-epimerase, EC 5.1.3.1
   D-xylulose 5-phosphate(2-) ⇌ D-ribulose 5-phosphate(2-)  (intracellular)
   Genes: rpe [Metvu_1559] or MetaCyc_GHFP_1590_MONOMER

2. UTP:alpha-D-glucose-1-phosphate uridylyltransferase, EC 2.7.7.9
   H(+) + diphosphate(3-) + UDP-D-glucose(2-) ⇌ H(+) + UTP (3-) + alpha-D-glucose 1-phosphate(2-)  (intracellular)
   Genes: galU [Metvu_1410] or MetaCyc_GHFP_1427_MONOMER

3. UDP-glucose:NAD+ 6-oxidoreductase, EC 1.1.1.22
   H2O + UDP-D-glucose(2-) + 2 NAD(+) ⇌ 3 H(+) + 2 NADH(2-) + UDP-alpha-D-glucuronate(3-)  (intracellular)
   Genes: METVU_RS00290 [Metvu_0061] or MetaCyc_GHFP_61_MONOMER